Exchange and demand reactions in an organism or community that the file does not name
Subsystem of S96_minglc_871_04-11-2021 (andreas-wagner-uzh/community-assembly-2022), a genome-scale metabolic model of an organism or community that the file does not name. It holds 314 reactions.

Boundary reactions, extracellular space, leaves the system: g3ps; Glucuronate; kdo2-lipid iva; D-Lactate; progly; 3'-CMP; octanoate; Succinate; Pyruvate; Acetaldehyde; malttr; hacolipa; acolipa; glyc3p; ttdca; din; udpacgal; gtp; for; chol; 3amp; glcr; no; 3gmp; gal; idon-L; fald; 3ump; tyr-L; trp-L; D-Malate; acmum; tyrp; tre; adn; cit; csn; fuc-L; arab-L; pppn; ins; udpgal; g3pi; galctn-L; dca; tma; butso3; so2; ddca; cgly; LalaDgluMdapDala; manglyc; adocbl; malthx; ala-L; gly; gthrd; fecrm; xyl-D; fe3; maltpt; no3; so3; cys-D; melib; lipa_cold; skm; feenter; asn-L; cytd; xylu-L; fe3dhbzs; feoxam; udpg; oxam; ptrc; thm; dgmp; ac; peamn; duri; cpgn; 4hba; acac; cys-L; uacgam; gmp; glyc; 3hcinnm; gam6p; his-L; eca4colipa; h2o2; etoh; gua; ade; ump; 23cump; sulfac; rib-D; acgam; 12ppd-R; nac; xmp; 12ppd-S; cbl1; 3hpppn; colipa; 4-hydroxy-5-methyl-3(2H)-furanone; gam; cpgn-un; metsox-S-L; dump; ser-D; cu; 2,5-Diaminopentanoate; tmao; thrp; halipa; fruur; gln-L; glyb; no2; 23cgmp; pro-L; acnam; hdca; n2o; lys-L; akg; hxan; frulys; ile-L; uri; mso3; pacald; lipa; lac-L; man6p; 23dappa; 26dap-M; glyald; taur; 23ccmp; enlipa; pnto-R; dimp; fe3hox; dtmp; glyc2p.
Boundary reactions, extracellular space, leaves the system: gdp; psclys; 2ddglcn; dms; nmn; ppt; mnl; Sorbitol; 5dglcn; alltn; acser; 34dhpac; hxa; tym; tartr-L; inost; g3pg; 14glucan; alaala; but; cmp; ppa; enter; ser-L; f6p; galct-D; anhgm; xtsn; etha; aacald; asp-L; ura; dAMP; fe3dcit; 4abut; metsox-R-L; rmn; 15dap; xan; dopa; glyclt; 23camp; fru; ocdcea; ocdca; galur; pser-L; dcyt; thr-L; hdcea; malt; fe3hox-un; tcynt; gal1p; hom-L; met-D; indole; r5p; g1p; dha; thym; g3pc; sucr; ttdcea; dgsn; lyx-L; acgam1p; orot; galctn-D; cyan; met-L; ppal; cynt; thymd; dad-2; isetac; Fumarate; tsul; leu-L; ethso3; h2s; LalaDgluMdap; gal-bD; ascb-L; pheme; imp; val-L; gsn; ala-B; glu-L; arg-L; dmso; all-D; amp; minohp; urea; acmana; arbtn; arbtn; g3pe; h2; dcmp; fecrm-un; Glycerate; 5'-deoxyribose; acgal; feoxam-un; galt; maltttr; lcts; agm; ala-D; glcn; mmet; spmd; glcur1p; udpglcur; g6p; acgal1p; phe-L; man; mal-L; 4hoxpacd; 3-Hydroxypropanoate; C01013; 5-Methylthio-D-ribose; C03089; L-alanine-D-glutamate; L-alanine-L-glutamate; Arbutin; C06186; Aerobactin; Biotin; C00120; N,N'-diacetylchitobiose; C01674; Core oligosaccharide lipid A diphosphate; fe3hox-un; feoxam-un; L-Galactonate; C15930; Lipoate; C00725; Methanol; C00132; metsox_S__L_e; L-Methionine Sulfoxide; Pyridoxamine; C00534; Pyridoxal; C00250; Pyridoxine; C00314; Quinate; C00296; D-tartrate; C02107.
Boundary reactions, extracellular space, both ways: mg2; o2; cu2; so4; glc-D; pi; h2o; ca2; co2; mobd; Chloride; fe2; mn2; ni2; zn2; cobalt2; k; h; nh4; Chloride; C00698.
Boundary reactions, cytosol, leaves the system: amob.